Transport, Inner Membrane in Shewanella oneidensis MR-1 (part 1 of 2)
Subsystem of sone (cdanielmachado/carveme), a genome-scale metabolic model of Shewanella oneidensis MR-1. It holds 196 reactions and 93 genes.
The model file names no subsystems; reactions are grouped by the subsystem or pathway that their identifiers have in BiGG, VMH, KEGG or MetaCyc, so a group may be only a fragment of its pathway.

reaction | equation | compartment | EC | gene rule | PMID
12DGR141tipp: 1,2 diacylglycerol transport via flipping (periplasm to cytoplasm, n-C14:1) | 1,2-Diacyl-sn-glycerol (ditetradec-7-enoyl, n-C14:1) [periplasm] → 1,2-Diacyl-sn-glycerol (ditetradec-7-enoyl, n-C14:1) [cytosol] | several | - | - | -
12DGR161tipp: 1,2 diacylglycerol transport via flipping (periplasm to cytoplasm, n-C16:1) | 1,2-Diacyl-sn-glycerol (dihexadec-9-enoyl, n-C16:1) [periplasm] → 1,2-Diacyl-sn-glycerol (dihexadec-9-enoyl, n-C16:1) [cytosol] | several | - | - | -
12DGR181tipp: 1,2 diacylglycerol transport via flipping (periplasm to cytoplasm, n-C18:1) | 1,2-Diacyl-sn-glycerol (dioctadec-11-enoyl, n-C18:1) [periplasm] → 1,2-Diacyl-sn-glycerol (dioctadec-11-enoyl, n-C18:1) [cytosol] | several | - | - | -
2AGPE120tipp: 2-Acyl-sn-glycero-3-phosphoethanolamine (n-C12:0) transporter via facilitated diffusion (periplasm) | 2-Acyl-sn-glycero-3-phosphoethanolamine (n-C12:0) [periplasm] → 2-Acyl-sn-glycero-3-phosphoethanolamine (n-C12:0) [cytosol] | several | - | - | -
2AGPE140tipp: 2-Acyl-sn-glycero-3-phosphoethanolamine (n-C14:0) transporter via facilitated diffusion (periplasm) | 2-Acyl-sn-glycero-3-phosphoethanolamine (n-C14:0) [periplasm] → 2-Acyl-sn-glycero-3-phosphoethanolamine (n-C14:0) [cytosol] | several | - | - | -
2AGPE141tipp: 2-Acyl-sn-glycero-3-phosphoethanolamine (n-C14:1) transporter via facilitated diffusion (periplasm) | 2-Acyl-sn-glycero-3-phosphoethanolamine (n-C14:1) [periplasm] → 2-Acyl-sn-glycero-3-phosphoethanolamine (n-C14:1) [cytosol] | several | - | - | -
2AGPG120tipp: 2-Acyl-sn-glycero-3-phosphoglycerol (n-C12:0) transporter via facilitated diffusion (periplasm) | 2-Acyl-sn-glycero-3-phosphoglycerol (n-C12:0) [periplasm] → 2-Acyl-sn-glycero-3-phosphoglycerol (n-C12:0) [cytosol] | several | - | - | -
2AGPG140tipp: 2-Acyl-sn-glycero-3-phosphoglycerol (n-C14:0) transporter via facilitated diffusion (periplasm) | 2-Acyl-sn-glycero-3-phosphoglycerol (n-C14:0) [periplasm] → 2-Acyl-sn-glycero-3-phosphoglycerol (n-C14:0) [cytosol] | several | - | - | -
2AGPG141tipp: 2-Acyl-sn-glycero-3-phosphoglycerol (n-C14:1) transporter via facilitated diffusion (periplasm) | 2-Acyl-sn-glycero-3-phosphoglycerol (n-C14:1) [periplasm] → 2-Acyl-sn-glycero-3-phosphoglycerol (n-C14:1) [cytosol] | several | - | - | -
2AGPG161tipp: 2-Acyl-sn-glycero-3-phosphoglycerol (n-C16:1) transporter via facilitated diffusion (periplasm) | 2-Acyl-sn-glycero-3-phosphoglycerol (n-C16:1) [periplasm] → 2-Acyl-sn-glycero-3-phosphoglycerol (n-C16:1) [cytosol] | several | - | - | -
2AGPG180tipp: 2-Acyl-sn-glycero-3-phosphoglycerol (n-C18:0) transporter via facilitated diffusion (periplasm) | 2-Acyl-sn-glycero-3-phosphoglycerol (n-C18:0) [periplasm] → 2-Acyl-sn-glycero-3-phosphoglycerol (n-C18:0) [cytosol] | several | - | - | -
2AGPG181tipp: 2-Acyl-sn-glycero-3-phosphoglycerol (n-C18:1) transporter via facilitated diffusion (periplasm) | 2-Acyl-sn-glycero-3-phosphoglycerol (n-C18:1) [periplasm] → 2-Acyl-sn-glycero-3-phosphoglycerol (n-C18:1) [cytosol] | several | - | - | -
2PGt6pp: D Glycerate 2 phosphate phosphate antiporter periplasm | Phosphate [cytosol] + D-Glycerate 2-phosphate [periplasm] → D-Glycerate 2-phosphate [cytosol] + Phosphate [periplasm] | several | - | - | -
3_4DHBZ1t_pp: 3,4DHBZ1t LPAREN pp RPAREN | H+ [periplasm] + 3,4-Dihydroxybenzoate [periplasm] ⇌ H+ [cytosol] + 3,4-Dihydroxybenzoate [cytosol] | several | - | - | -
3MBt2pp: H+/Isovalerate symport (periplasm) | H+ [periplasm] + 3-Methylbutanoic acid [periplasm] → H+ [cytosol] + 3-Methylbutanoic acid [cytosol] | several | - | SO2857 | -
3MBt4pp: Na+/Isovalerate symport (periplasm) | Sodium [periplasm] + 3-Methylbutanoic acid [periplasm] → Sodium [cytosol] + 3-Methylbutanoic acid [cytosol] | several | - | SO2857 | -
3PGt6pp: 3 Phospho D glycerate phosphate antiporter periplasm | Phosphate [cytosol] + 3-Phospho-D-glycerate [periplasm] → 3-Phospho-D-glycerate [cytosol] + Phosphate [periplasm] | several | - | - | -
4HOXPACt2pp: 4 hydroxyphenylacetate transport in via proton symport periplasm | H+ [periplasm] + 4-Hydroxyphenylacetate [periplasm] → H+ [cytosol] + 4-Hydroxyphenylacetate [cytosol] | several | - | SO0096 | -
4HTHRtrpp: 4-hydroxy-L-threonine transport | H+ [periplasm] + 4-Hydroxy-L-threonine [periplasm] ⇌ 4-Hydroxy-L-threonine [cytosol] + H+ [cytosol] | several | - | - | -
5MTRtpp: 5-Methylthio-D-ribose transport via proton symport (periplasm) | 5-Methylthio-D-ribose [cytosol] + H+ [cytosol] → 5-Methylthio-D-ribose [periplasm] + H+ [periplasm] | several | - | - | -
ACACt2pp: Acetoacetate transport via proton symport  (periplasm) | Acetoacetate [periplasm] + H+ [periplasm] ⇌ Acetoacetate [cytosol] + H+ [cytosol] | several | - | SO1391 | -
ACALDtpp: Acetaldehyde reversible transport (periplasm) | Acetaldehyde [periplasm] ⇌ Acetaldehyde [cytosol] | several | - | none (spontaneous) | -
ACGAptspp: N-Acetyl-D-glucosamine transport via PEP:Pyr PTS  (periplasm) | Phosphoenolpyruvate [cytosol] + N-Acetyl-D-glucosamine [periplasm] → N-Acetyl-D-glucosamine 6-phosphate [cytosol] + Pyruvate [cytosol] | several | - | SO2238 or (SO2237 and SO2238) or (SO1623 and SO2236 and SO2238) or (SO1623 and SO2236 and SO2237 and SO2238) | -
PYRt2rpp: Pyruvate reversible transport via proton symport (periplasm) | H+ [periplasm] + Pyruvate [periplasm] ⇌ H+ [cytosol] + Pyruvate [cytosol] | several | - | SO2857 | -
ACMANAptspp: N-acetyl-D-mannosamine transport via PTS  (periplasm) | Phosphoenolpyruvate [cytosol] + N-Acetyl-D-mannosamine [periplasm] → N-Acetyl-D-mannosamine 6-phosphate [cytosol] + Pyruvate [cytosol] | several | - | SO2238 or (SO2237 and SO2238) | -
ACMUMptspp: N-acetylmuramate transport via PEP:Pyr PTS (periplasm) | Phosphoenolpyruvate [cytosol] + N-Acetylmuramate [periplasm] → N-acetylmuramate 6-phosphate [cytosol] + Pyruvate [cytosol] | several | - | SO2236 and SO2237 and SO2238 | -
ACNAMt2pp: N-acetylneuraminate proton symport (periplasm) | N-Acetylneuraminate [periplasm] + H+ [periplasm] → N-Acetylneuraminate [cytosol] + H+ [cytosol] | several | - | - | -
ACONCtupp: Cisaconitate transport periplasm | Cis-Aconitate [periplasm] → Cis-Aconitate [cytosol] | several | - | - | -
ACSERtpp: O-Acetyl-L-serine export via facilitated transport | O-Acetyl-L-serine [cytosol] → O-Acetyl-L-serine [periplasm] | several | - | SO1716 or SO4527 | -
ACt2rpp: Acetate reversible transport via proton symport (periplasm) | Acetate [periplasm] + H+ [periplasm] ⇌ Acetate [cytosol] + H+ [cytosol] | several | - | SO2857 or SO3562 | -
ACt4pp: Na+/Acetate symport (periplasm) | Acetate [periplasm] + Sodium [periplasm] ⇌ Acetate [cytosol] + Sodium [cytosol] | several | - | SO2857 | -
ADEt2rpp: Adenine transport via proton symport (reversible) (periplasm) | Adenine [periplasm] + H+ [periplasm] ⇌ Adenine [cytosol] + H+ [cytosol] | several | - | SO1120 | -
ALAabcpp: L-alanine transport via ABC system (periplasm) | ATP [cytosol] + H2O [cytosol] + L-Alanine [periplasm] → ADP [cytosol] + L-Alanine [cytosol] + H+ [cytosol] + Phosphate [cytosol] | several | - | SO1865 or SO4030 | -
ALAALAabcpp: D-alanyl-D-alanine (DalaDala) transport via ABC system (periplasm) | ATP [cytosol] + H2O [cytosol] + D-Alanyl-D-alanine [periplasm] → ADP [cytosol] + D-Alanyl-D-alanine [cytosol] + H+ [cytosol] + Phosphate [cytosol] | several | - | SO4030 or (SO1801 and SO1804 and SO1805) or (SO1801 and SO1803 and SO1804 and SO1805) | -
ALAt4pp: L-alanine transport in via sodium symport (periplasm) | L-Alanine [periplasm] + Sodium [periplasm] → L-Alanine [cytosol] + Sodium [cytosol] | several | - | SO3541 | -
ASO3t4pp: Arsenite transporter via sodium antiport (periplasm) | Arsenite [cytosol] + Sodium [periplasm] → Sodium [cytosol] + Arsenite [periplasm] | several | - | SO0534 | -
ASPabcpp: L-aspartate transport via ABC system (periplasm) | ATP [cytosol] + H2O [cytosol] + L-Aspartate [periplasm] → ADP [cytosol] + L-Aspartate [cytosol] + H+ [cytosol] + Phosphate [cytosol] | several | 3.6.3.21 | SO4030 | -
ASPt2_2pp: Aspartate transport via proton symport (2 H) (periplasm) | L-Aspartate [periplasm] + 2 H+ [periplasm] → L-Aspartate [cytosol] + 2 H+ [cytosol] | several | - | SO3562 | -
ASPt2_3pp: L-asparate transport via proton symport (3 H) (periplasm) | L-Aspartate [periplasm] + 3 H+ [periplasm] → L-Aspartate [cytosol] + 3 H+ [cytosol] | several | - | SO4417 | -
ASPt2pp: L-aspartate transport in via proton symport (periplasm) | L-Aspartate [periplasm] + H+ [periplasm] → L-Aspartate [cytosol] + H+ [cytosol] | several | - | SO0922 | -
BUTt2rpp: Butyrate transport via proton symport, reversible (periplasm) | Butyrate (n-C4:0) [periplasm] + H+ [periplasm] ⇌ Butyrate (n-C4:0) [cytosol] + H+ [cytosol] | several | - | SO1391 or SO2857 | -
BUTt4pp: Butyrate transport via sodium symport (periplasm) | Butyrate (n-C4:0) [periplasm] + Sodium [periplasm] → Butyrate (n-C4:0) [cytosol] + Sodium [cytosol] | several | - | SO2857 | -
BZt1pp: Benzoate transport in via proton symport (periplasm) | H+ [periplasm] + Benzoate [periplasm] → H+ [cytosol] + Benzoate [cytosol] | several | - | SO3562 | -
CD2t4pp: Cadmium (Cd+2) transport out via proton antiport (periplasm) | Cadmium [cytosol] + H+ [periplasm] + Potassium [periplasm] → H+ [cytosol] + Potassium [cytosol] + Cadmium [periplasm] | several | - | SO4597 or (SO0520 and SO1925) | -
CGLYabcpp: L-Cysteinylglycine (Cys-Gly) transport via ABC system (periplasm) | ATP [cytosol] + H2O [cytosol] + Cys-Gly [periplasm] → ADP [cytosol] + Cys-Gly [cytosol] + H+ [cytosol] + Phosphate [cytosol] | several | - | (SO1801 and SO1804 and SO1805) or (SO1801 and SO1803 and SO1804 and SO1805) | -
CHLabcpp: Choline transport via ABC system (periplasm) | ATP [cytosol] + H2O [cytosol] + Choline [periplasm] → ADP [cytosol] + Choline [cytosol] + H+ [cytosol] + Phosphate [cytosol] | several | - | SO1706 | -
CHTBSptspp: Chitobiose transport via PEP:Pyr PTS (periplasm) | Phosphoenolpyruvate [cytosol] + N,N'-diacetylchitobiose [periplasm] → Diacetylchitobiose-6-phosphate [cytosol] + Pyruvate [cytosol] | several | - | SO2237 | -
CO2tpp: CO2 transporter via diffusion (periplasm) | CO2 [periplasm] ⇌ CO2 [cytosol] | several | - | none (spontaneous) | -
COBALTt4pp: Cobalt transport out via proton antiporter (periplasm) | Co2+ [cytosol] + H+ [periplasm] + Potassium [periplasm] → H+ [cytosol] + Potassium [cytosol] + Co2+ [periplasm] | several | - | SO4597 or (SO0520 and SO1925) | -
CRNDabcpp: D-carnitine transport via ABC system (periplasm) | ATP [cytosol] + H2O [cytosol] + D-Carnitine [periplasm] → ADP [cytosol] + D-Carnitine [cytosol] + H+ [cytosol] + Phosphate [cytosol] | several | - | SO3954 | -
CRNDt2rpp: D-carnitine outward transport (H+ antiport) | D-Carnitine [periplasm] + H+ [periplasm] ⇌ D-Carnitine [cytosol] + H+ [cytosol] | several | - | - | -
CRO4abcpp: Chromate transport via ABC system (periplasm) | ATP [cytosol] + H2O [cytosol] + Chromate [periplasm] → ADP [cytosol] + H+ [cytosol] + Phosphate [cytosol] + Chromate [cytosol] | several | - | SO4652 and SO4653 and SO4654 and SO4655 | -
CUabcpp: Copper transport via ABC system (periplasm) | ATP [cytosol] + H2O [cytosol] + Cu2+ [periplasm] → ADP [cytosol] + Cu2+ [cytosol] + H+ [cytosol] + Phosphate [cytosol] | several | 3.6.3.4 | SO0566 and SO3472 | -
D_LACt2pp: D-lactate transport via proton symport (periplasm) | H+ [periplasm] + D-Lactate [periplasm] ⇌ H+ [cytosol] + D-Lactate [cytosol] | several | - | SO0827 | -
DRIBtpp: Deoxy D ribose transport via proton symport periplasm | H+ [periplasm] + Deoxyribose [periplasm] ⇌ H+ [cytosol] + Deoxyribose [cytosol] | several | - | - | -
ETOHtrpp: Ethanol reversible transport via diffusion (periplasm) | Ethanol [periplasm] ⇌ Ethanol [cytosol] | several | - | none (spontaneous) | -
FALDtpp: Formaldehyde transport via diffusion (periplasm) | Formaldehyde [periplasm] ⇌ Formaldehyde [cytosol] | several | - | none (spontaneous) | -
FE3Gabcpp: Iron (III) transport via ABC system (GTP) (periplasm) | GTP [cytosol] + H2O [cytosol] + Fe3+ [periplasm] → Fe3+ [cytosol] + GDP [cytosol] + H+ [cytosol] + Phosphate [cytosol] | several | - | SO1185 | -
FEENTER2tpp: Enterochelin transport2 via ABC system periplasm | ATP [cytosol] + Enterochelin [cytosol] + H2O [cytosol] → ADP [cytosol] + H+ [cytosol] + Phosphate [cytosol] + Enterochelin [periplasm] | several | - | SO4146 | -
FOAMtrpp: Formamide transport | Formamide [cytosol] ⇌ Formamide [periplasm] | several | - | - | -
FRUpts2pp: Fructose transport via PEP:Pyr PTS (f6p generating) (periplasm) | Phosphoenolpyruvate [cytosol] + D-Fructose [periplasm] → D-Fructose 6-phosphate [cytosol] + Pyruvate [cytosol] | several | - | SO2238 or (SO2237 and SO2238) | -
FUMt2_2pp: Fumarate transport via proton symport (2 H) (periplasm) | Fumarate [periplasm] + 2 H+ [periplasm] → Fumarate [cytosol] + 2 H+ [cytosol] | several | - | SO3562 | -
SUCFUMtpp: Succinate:fumarate antiporter (periplasm) | Succinate [cytosol] + Fumarate [periplasm] ⇌ Fumarate [cytosol] + Succinate [periplasm] | several | - | SO4417 | -
SUCCt2_2pp: Succinate transport via proton symport (2 H) (periplasm) | 2 H+ [periplasm] + Succinate [periplasm] → 2 H+ [cytosol] + Succinate [cytosol] | several | - | SO3562 | -
SUCCt2_3pp: Succintate transport via proton symport (3 H) (periplasm) | 3 H+ [periplasm] + Succinate [periplasm] → 3 H+ [cytosol] + Succinate [cytosol] | several | - | SO4417 | -
FUMt2_3pp: Fumarate transport via proton symport (3 H) (periplasm) | Fumarate [periplasm] + 3 H+ [periplasm] → Fumarate [cytosol] + 3 H+ [cytosol] | several | - | SO4417 | -
G3PSabcpp: Sn-glycerol-3-phosphoserine transport via ABC system (periplasm) | ATP [cytosol] + H2O [cytosol] + Glycerophosphoserine [periplasm] → ADP [cytosol] + Glycerophosphoserine [cytosol] + H+ [cytosol] + Phosphate [cytosol] | several | - | - | -
GAMptspp: D-glucosamine transport via PEP:Pyr PTS (periplasm) | Phosphoenolpyruvate [cytosol] + D-Glucosamine [periplasm] → D-Glucosamine 6-phosphate [cytosol] + Pyruvate [cytosol] | several | - | SO2238 or (SO2237 and SO2238) | -
GLCNt2rpp: D-gluconate transport via proton symport, reversible (periplasm) | D-Gluconate [periplasm] + H+ [periplasm] ⇌ D-Gluconate [cytosol] + H+ [cytosol] | several | - | SO1771 | -
GLCptspp: D-glucose transport via PEP:Pyr PTS (periplasm) | Phosphoenolpyruvate [cytosol] + D-Glucose [periplasm] → D-Glucose 6-phosphate [cytosol] + Pyruvate [cytosol] | several | - | SO2238 or (SO2236 and SO2238) or (SO2237 and SO2238) or (SO1623 and SO2236 and SO2238) or (SO2236 and SO2237 and SO2238) or (SO1623 and SO2236 and SO2237 and SO2238) | -
GLNabcpp: L-glutamine transport via ABC system (periplasm) | ATP [cytosol] + H2O [cytosol] + L-Glutamine [periplasm] → ADP [cytosol] + L-Glutamine [cytosol] + H+ [cytosol] + Phosphate [cytosol] | several | 3.6.3.21 | SO1865 or SO3692 | -
GLUabcpp: L-glutamate transport via ABC system (periplasm) | ATP [cytosol] + H2O [cytosol] + L-Glutamate [periplasm] → ADP [cytosol] + L-Glutamate [cytosol] + H+ [cytosol] + Phosphate [cytosol] | several | 3.6.3.21 | SO4030 | -
GLUt2rpp: L-glutamate transport via proton symport, reversible (periplasm) | L-Glutamate [periplasm] + H+ [periplasm] ⇌ L-Glutamate [cytosol] + H+ [cytosol] | several | - | SO0922 | -
GLUt4pp: Na+/glutamate symport (periplasm) | L-Glutamate [periplasm] + Sodium [periplasm] → L-Glutamate [cytosol] + Sodium [cytosol] | several | - | SO2923 | -
GLYC2Pabcpp: Sn-Glycerol 2-phosphate transport via ABC system (periplasm) | ATP [cytosol] + H2O [cytosol] + Glycerol 2-phosphate [periplasm] → ADP [cytosol] + Glycerol 2-phosphate [cytosol] + H+ [cytosol] + Phosphate [cytosol] | several | - | - | -
GLYCLTt2rpp: Glycolate transport via proton symport, reversible (periplasm) | Glycolate [periplasm] + H+ [periplasm] ⇌ Glycolate [cytosol] + H+ [cytosol] | several | - | SO0827 | -
GLYCtpp: Glycerol transport via channel (periplasm) | Glycerol [cytosol] ⇌ Glycerol [periplasm] | several | - | none (spontaneous) | -
GLYt4pp: Glycine transport in via sodium symport (periplasm) | Glycine [periplasm] + Sodium [periplasm] → Glycine [cytosol] + Sodium [cytosol] | several | - | SO3541 | -
H2Otpp: H2O transport via diffusion (periplasm) | H2O [periplasm] ⇌ H2O [cytosol] | several | - | SO1307 (can also be spontaneous) | -
H2St1pp: H2s transport (periplasm) | Hydrogen sulfide [cytosol] → Hydrogen sulfide [periplasm] | several | - | none (spontaneous) | -
H2tpp: Hydrogen transport diffusion (periplasm) | H2 [periplasm] ⇌ H2 [cytosol] | several | - | none (spontaneous) | -
HEXt2rpp: Hexanoate transport via proton symport, reversible (periplasm) | H+ [periplasm] + Hexanoate (n-C6:0) [periplasm] ⇌ H+ [cytosol] + Hexanoate (n-C6:0) [cytosol] | several | - | SO1391 | -
HISabcpp: L-histidine transport via ABC system (periplasm) | ATP [cytosol] + H2O [cytosol] + L-Histidine [periplasm] → ADP [cytosol] + H+ [cytosol] + L-Histidine [cytosol] + Phosphate [cytosol] | several | 3.6.3.21 | SO1690 or SO1865 | -
HOMt2pp: L-homoserineserine efflux via proton symport | L-Homoserine [cytosol] + H+ [periplasm] → H+ [cytosol] + L-Homoserine [periplasm] | several | - | SO0122 or SO1692 or SO1954 | -
ICITt_kt: ICITt kt | H+ [periplasm] + Isocitrate [periplasm] ⇌ H+ [cytosol] + Isocitrate [cytosol] | several | - | - | -
ILEabcpp: L-isoleucine transport via ABC system (periplasm) | ATP [cytosol] + H2O [cytosol] + L-Isoleucine [periplasm] → ADP [cytosol] + H+ [cytosol] + L-Isoleucine [cytosol] + Phosphate [cytosol] | several | - | SO1865 or SO4030 | -
ILEt2rpp: L-isoleucine reversible transport via proton symport (periplasm) | H+ [periplasm] + L-Isoleucine [periplasm] ⇌ H+ [cytosol] + L-Isoleucine [cytosol] | several | - | SO0949 | -
K2L4Aabcpp: KDO(2)-lipid IV A transport via ABC system (periplasm) | ATP [cytosol] + H2O [cytosol] + KDO(2)-lipid IV(A) [cytosol] → ADP [cytosol] + H+ [cytosol] + Phosphate [cytosol] + KDO(2)-lipid IV(A) [periplasm] | several | - | SO2802 or SO3665 | -
LALADGLUtpp: L-alanyl-D-glutamate transport in via proton symport (periplasm) | L-alanine-D-glutamate [periplasm] + H+ [periplasm] → L-alanine-D-glutamate [cytosol] + H+ [cytosol] | several | - | SO1277 | -
LALALGLUtpp: L-alanyl-L-glutamate transport in via proton symport (periplasm) | L-alanine-L-glutamate [periplasm] + H+ [periplasm] → L-alanine-L-glutamate [cytosol] + H+ [cytosol] | several | - | SO1277 | -
LEUabcpp: L-leucine transport via ABC system (periplasm) | ATP [cytosol] + H2O [cytosol] + L-Leucine [periplasm] → ADP [cytosol] + H+ [cytosol] + L-Leucine [cytosol] + Phosphate [cytosol] | several | - | SO1865 or SO4030 | -
LEUt2rpp: L-leucine reversible transport via proton symport (periplasm) | H+ [periplasm] + L-Leucine [periplasm] ⇌ H+ [cytosol] + L-Leucine [cytosol] | several | - | SO0949 | -
L_LACt2rpp: L-lactate reversible transport via proton symport (periplasm) | H+ [periplasm] + L-Lactate [periplasm] ⇌ H+ [cytosol] + L-Lactate [cytosol] | several | - | SO0827 | -
MALDt2_2pp: D-Malate transport via proton symport (2 H) (periplasm) | 2 H+ [periplasm] + D-Malate [periplasm] → 2 H+ [cytosol] + D-Malate [cytosol] | several | - | SO3562 | -
MALt2_2pp: Malate transport via proton symport (2 H) (periplasm) | 2 H+ [periplasm] + L-Malate [periplasm] → 2 H+ [cytosol] + L-Malate [cytosol] | several | - | SO3562 | -
MALt2_3pp: Malate transport via proton symport (3 H) (periplasm) | 3 H+ [periplasm] + L-Malate [periplasm] → 3 H+ [cytosol] + L-Malate [cytosol] | several | - | SO4417 | -
MANGLYCptspp: 2-O-alpha-mannosyl-D-glycerate transport via PEP:Pyr PTS (periplasm) | Phosphoenolpyruvate [cytosol] + 2(alpha-D-Mannosyl)-D-glycerate [periplasm] → 2(alpha-D-Mannosyl-6-phosphate)-D-glycerate [cytosol] + Pyruvate [cytosol] | several | - | (SO2237 and SO2238) or (SO2237 and SO2238 and SO3963) | -
MANptspp: D-mannose transport via PEP:Pyr PTS (periplasm) | Phosphoenolpyruvate [cytosol] + D-Mannose [periplasm] → D-Mannose 6-phosphate [cytosol] + Pyruvate [cytosol] | several | - | SO2238 or (SO2237 and SO2238) | -
MEOHtrpp: Methanol reversible transport via diffusion (periplasm) | Methanol [periplasm] ⇌ Methanol [cytosol] | several | - | none (spontaneous) | -
METabcpp: L-methionine transport via ABC system (periplasm) | ATP [cytosol] + H2O [cytosol] + L-Methionine [periplasm] → ADP [cytosol] + H+ [cytosol] + L-Methionine [cytosol] + Phosphate [cytosol] | several | - | SO4585 | -
MNLptspp: Mannitol transport via PEP:Pyr PTS (periplasm) | Phosphoenolpyruvate [cytosol] + D-Mannitol [periplasm] → D-Mannitol 1-phosphate [cytosol] + Pyruvate [cytosol] | several | - | SO2238 or (SO2237 and SO2238) | -
NACt1pp: Nicotinic acid transport via proton symport  periplasm | H+ [periplasm] + Nicotinate [periplasm] → H+ [cytosol] + Nicotinate [cytosol] | several | - | - | -
NI2t4pp: Nickel transport out via antiport (periplasm) | Nickel [cytosol] + H+ [periplasm] + Potassium [periplasm] → H+ [cytosol] + Potassium [cytosol] + Nickel [periplasm] | several | - | SO4597 or (SO0520 and SO1925) | -
NMNPtpp: NMN permease (periplasm) | NMN [periplasm] → NMN [cytosol] | several | - | SO2713 | -
OAAt2_2pp: Oxaloacetate transport via proton symport 2 H  periplasm | 2 H+ [periplasm] + Oxaloacetate [periplasm] → 2 H+ [cytosol] + Oxaloacetate [cytosol] | several | - | SO1692 or SO3562 | -
OROTt2_2pp: Orotate transport via proton symport (2 H) (periplasm) | 2 H+ [periplasm] + Orotate [periplasm] → 2 H+ [cytosol] + Orotate [cytosol] | several | - | SO3562 | -
PA120abcpp: Phosphatidate transport via ABC system (n-C12:0, periplasm) | ATP [cytosol] + H2O [cytosol] + 1,2-didodecanoyl-sn-glycerol 3-phosphate [cytosol] → ADP [cytosol] + H+ [cytosol] + Phosphate [cytosol] + 1,2-didodecanoyl-sn-glycerol 3-phosphate [periplasm] | several | - | SO2802 or SO3665 | -
PA140abcpp: Phosphatidate transport via ABC system (n-C14:0, periplasm) | ATP [cytosol] + H2O [cytosol] + 1,2-ditetradecanoyl-sn-glycerol 3-phosphate [cytosol] → ADP [cytosol] + H+ [cytosol] + Phosphate [cytosol] + 1,2-ditetradecanoyl-sn-glycerol 3-phosphate [periplasm] | several | - | SO2802 or SO3665 | -